Propanoate metabolism in Lactiplantibacillus plantarum
Subsystem of Lactobacillus plantarum strain Nizo2257 (Tjmoutinho/Lactobacillus), a genome-scale metabolic model of Lactiplantibacillus plantarum. It holds 8 reactions and 13 genes.
The model file names no subsystems; reactions are grouped by the subsystem or pathway that their identifiers have in BiGG, VMH, KEGG or MetaCyc, so a group may be only a fragment of its pathway.

1. (S)-2-Methyl-3-oxopropanoyl-CoA:pyruvate carboxyltransferase, EC 2.1.3.1
   Pyruvate + D-methylmalonyl-CoA <-> Oxaloacetate + Propionyl-CoA  (cytosol)
   Genes: 1590_._232_._peg_._2240

2. Malonyl-CoA:pyruvate carboxytransferase, EC 2.1.3.1
   Pyruvate + Malonyl-CoA <-> Acetyl-CoA + Oxaloacetate  (cytosol)
   Genes: 1590_._232_._peg_._2240

3. propanoyl-CoA:formate C-propanoyltransferase, EC 2.3.1.-, 2.3.1.54
   CoA + 2-Oxobutyrate <-> Formate + Propionyl-CoA  (cytosol)
   Genes: 1590_._232_._peg_._2979

4. propanoyl-CoA:phosphate propanoyltransferase, EC 2.3.1.-, 2.3.1.222, 2.3.1.8
   Phosphate + Propionyl-CoA <-> CoA + Propionyl phosphate  (cytosol)
   Genes: 1590_._232_._peg_._1110

5. ATP:propanoate phosphotransferase, EC 2.7.2.1, 2.7.2.15
   ATP + Propionate <-> ADP + Propionyl phosphate  (cytosol)
   Genes: 1590_._232_._peg_._1618 or 1590_._232_._peg_._2136 or 1590_._232_._peg_._309

6. 3-oxopropanoate:NADP+ oxidoreductase (CoA-malonylating), EC 1.2.1.-, 1.2.1.18, 1.2.1.75
   NADP + CoA + 3-Oxopropanoate <-> NADPH + H+ + Malonyl-CoA  (cytosol)
   Genes: 1590_._232_._peg_._5

7. Propane-1,3-diol:NAD+ 1-oxidoreductase, EC 1.1.1.1, 1.1.1.202
   NADH + H+ + Propanal <-> NAD + Optal  (cytosol)
   Genes: 1590_._232_._peg_._1310

8. 2-Hydroxybutyrate:NAD+ oxidoreductase, EC 1.1.1.27
   NAD + 2-Hydroxybutyrate <-> NADH + H+ + 2-Oxobutyrate  (cytosol)
   Genes: 1590_._232_._peg_._1511 or 1590_._232_._peg_._1534 or 1590_._232_._peg_._214 or 1590_._232_._peg_._2490 or 1590_._232_._peg_._439